A KEGG organism pathway
Organism: Burkholderia cenocepacia J2315 (Prokaryotes > Bacteria > Betaproteobacteria > Burkholderia)
The steps and any description are KEGG's general ones. This genome's genes are matched to them by orthology.

Reaction sequence 1:
1. beta-D-Glucose 6-phosphate => D-Glucono-1,5-lactone 6-phosphate. beta-D-Glucose 6-phosphate + NADP+ <=> D-Glucono-1,5-lactone 6-phosphate + NADPH + H+ (R02736, EC 1.1.1.363, 1.1.1.49). Catalysed by glucose-6-phosphate 1-dehydrogenase: zwf (BCAL3042), zwf (BCAM2600). Alternatively: beta-D-Glucose 6-phosphate + NAD+ <=> D-Glucono-1,5-lactone 6-phosphate + NADH + H+ (R10907, EC 1.1.1.363). Catalysed by glucose-6-phosphate 1-dehydrogenase: zwf.
2. D-Glucono-1,5-lactone 6-phosphate => 6-Phospho-D-gluconate. D-Glucono-1,5-lactone 6-phosphate + H2O <=> 6-Phospho-D-gluconate (R02035, EC 3.1.1.31). Catalysed by 6-phosphogluconolactonase: pgl (BCAL3043); 6-phosphogluconolactonase: BCAL2263, BCAL2418.
3. 6-Phospho-D-gluconate => D-Ribulose 5-phosphate. 6-Phospho-D-gluconate + NADP+ <=> D-Ribulose 5-phosphate + CO2 + NADPH + H+ (R01528, EC 1.1.1.44). Catalysed by 6-phosphogluconate dehydrogenase: gnd (BCAM0941). Alternatively: 6-Phospho-D-gluconate + NAD+ <=> D-Ribulose 5-phosphate + CO2 + NADH + H+ (R10221, EC 1.1.1.343). Catalysed by 6-phosphogluconate dehydrogenase: gnd.
4. D-Ribulose 5-phosphate <=> D-Xylulose 5-phosphate (R01529, EC 5.1.3.1). Catalysed by ribulose-phosphate 3-epimerase: BCAL0401.
5. From the product of step 3: D-Ribulose 5-phosphate <=> D-Ribose 5-phosphate. D-Ribose 5-phosphate <=> D-Ribulose 5-phosphate (R01056, EC 5.3.1.6). Catalysed by ribose 5-phosphate isomerase A: rpiA (BCAL1556).
6. D-Ribose 5-phosphate + D-Xylulose 5-phosphate <=> Sedoheptulose 7-phosphate + D-Glyceraldehyde 3-phosphate. Sedoheptulose 7-phosphate + D-Glyceraldehyde 3-phosphate <=> D-Ribose 5-phosphate + D-Xylulose 5-phosphate (R01641, EC 2.2.1.1). Catalysed by transketolase: tktA (BCAL3389).
7. Sedoheptulose 7-phosphate + D-Glyceraldehyde 3-phosphate <=> D-Erythrose 4-phosphate + D-Fructose 6-phosphate (R08575, EC 2.2.1.2). Catalysed by transaldolase: talB (BCAL2433).
8. D-Erythrose 4-phosphate + D-Xylulose 5-phosphate <=> D-Fructose 6-phosphate + D-Glyceraldehyde 3-phosphate. D-Fructose 6-phosphate + D-Glyceraldehyde 3-phosphate <=> D-Erythrose 4-phosphate + D-Xylulose 5-phosphate (R01067, EC 2.2.1.1). Catalysed by transketolase: tktA.
9. D-Fructose 6-phosphate <=> alpha-D-Glucose 6-phosphate. alpha-D-Glucose 6-phosphate <=> D-Fructose 6-phosphate (R13199, EC 5.3.1.9). Catalysed by glucose-6-phosphate isomerase: pgi (BCAL1990).
10. alpha-D-Glucose 6-phosphate <=> beta-D-Glucose 6-phosphate (R02739, EC 5.3.1.9). Catalysed by glucose-6-phosphate isomerase: pgi.

Reaction sequence 2:
1. alpha-D-Glucose => alpha-D-Glucose 6-phosphate. ATP + alpha-D-Glucose <=> ADP + alpha-D-Glucose 6-phosphate (R01786, EC 2.7.1.2). Catalysed by glucokinase: glk (BCAL3044).
2. alpha-D-Glucose 6-phosphate <=> D-Fructose 6-phosphate. Reaction R13199 (pgi), as in step 9 of reaction sequence 1.
3. D-Fructose 6-phosphate => D-Fructose 1,6-bisphosphate. ATP + D-Fructose 6-phosphate <=> ADP + D-Fructose 1,6-bisphosphate (R00756, EC 2.7.1.11). Catalysed by 6-phosphofructokinase 2: BCAM0311.
4. D-Fructose 1,6-bisphosphate <=> Glycerone phosphate + D-Glyceraldehyde 3-phosphate (R01068, EC 4.1.2.13). Catalysed by fructose-bisphosphate aldolase, class II: cbbA (BCAL2839).
5. Glycerone phosphate <=> D-Glyceraldehyde 3-phosphate. D-Glyceraldehyde 3-phosphate <=> Glycerone phosphate (R01015, EC 5.3.1.1). Catalysed by triosephosphate isomerase (TIM): tpiA (BCAL2346).
6. D-Glyceraldehyde 3-phosphate <=> 3-Phospho-D-glyceroyl phosphate. D-Glyceraldehyde 3-phosphate + Orthophosphate + NAD+ <=> 3-Phospho-D-glyceroyl phosphate + NADH + H+ (R01061, EC 1.2.1.12). Catalysed by glyceraldehyde 3-phosphate dehydrogenase (phosphorylating): gapA (BCAL3388).
7. 3-Phospho-D-glyceroyl phosphate <=> 3-Phospho-D-glycerate. ATP + 3-Phospho-D-glycerate <=> ADP + 3-Phospho-D-glyceroyl phosphate (R01512, EC 2.7.2.3). Catalysed by phosphoglycerate kinase: pgk (BCAL2841).
8. 3-Phospho-D-glycerate <=> 2-Phospho-D-glycerate. 2-Phospho-D-glycerate <=> 3-Phospho-D-glycerate (R01518, EC 5.4.2.11). Catalysed by 2,3-bisphosphoglycerate-dependent phosphoglycerate mutase: gpmA (BCAL0739); 2,3-bisphosphoglycerate-dependent phosphoglycerate mutase: BCAL3342.
9. 2-Phospho-D-glycerate <=> Phosphoenolpyruvate. 2-Phospho-D-glycerate <=> Phosphoenolpyruvate + H2O (R00658, EC 4.2.1.11). Catalysed by enolase 1/2/3: eno (BCAL2179).
10. Phosphoenolpyruvate => Pyruvate. ATP + Pyruvate <=> ADP + Phosphoenolpyruvate (R00200, EC 2.7.1.40). Catalysed by pyruvate kinase: pykA (BCAL2840).

Reaction sequence 3:
1. Acetyl-CoA + Oxaloacetate <=> Citrate. Citrate + CoA <=> Acetyl-CoA + H2O + Oxaloacetate (R00351, EC 2.3.3.1, 2.3.3.5). Catalysed by citrate synthase: BCAL2746, gltA (BCAM0972); 2-methylcitrate synthase: prpC (BCAM2702).
2. Citrate => Isocitrate. Citrate <=> cis-Aconitate + H2O (R01325, EC 4.2.1.3). Catalysed by aconitate hydratase: citB (BCAM0961); aconitate hydratase 2 / 2-methylisocitrate dehydratase: acnB (BCAM1833). Then: Isocitrate <=> cis-Aconitate + H2O (R01900, EC 4.2.1.3). Catalysed by aconitate hydratase: citB; aconitate hydratase 2 / 2-methylisocitrate dehydratase: acnB. Alternatively: Citrate <=> Isocitrate (R01324, EC 4.2.1.3). Catalysed by aconitate hydratase: citB; aconitate hydratase 2 / 2-methylisocitrate dehydratase: acnB.
3. Isocitrate => 2-Oxoglutarate. Isocitrate + NADP+ <=> Oxalosuccinate + NADPH + H+ (R01899, EC 1.1.1.42). Catalysed by isocitrate dehydrogenase: BCAL2735, BCAL2736. Then: Oxalosuccinate <=> 2-Oxoglutarate + CO2 (R00268, EC 1.1.1.42). Catalysed by isocitrate dehydrogenase: BCAL2735, BCAL2736. Alternatively: Isocitrate + NADP+ <=> 2-Oxoglutarate + CO2 + NADPH + H+ (R00267, EC 1.1.1.42). Catalysed by isocitrate dehydrogenase: BCAL2735, BCAL2736.
4. 2-Oxoglutarate + Enzyme N6-(lipoyl)lysine => [Dihydrolipoyllysine-residue succinyltransferase] S-succinyldihydrolipoyllysine. 2-Oxoglutarate + Thiamin diphosphate <=> 3-Carboxy-1-hydroxypropyl-ThPP + CO2 (R00621, EC 1.2.4.2). Catalysed by 2-oxoglutarate dehydrogenase E1 component: sucA (BCAL1515). Then: 3-Carboxy-1-hydroxypropyl-ThPP + Enzyme N6-(lipoyl)lysine <=> [Dihydrolipoyllysine-residue succinyltransferase] S-succinyldihydrolipoyllysine + Thiamin diphosphate (R03316, EC 1.2.4.2). Catalysed by 2-oxoglutarate dehydrogenase E1 component: sucA. Alternatively: 2-Oxoglutarate + Enzyme N6-(lipoyl)lysine <=> [Dihydrolipoyllysine-residue succinyltransferase] S-succinyldihydrolipoyllysine + CO2 (R01700, EC 1.2.4.2). Catalysed by 2-oxoglutarate dehydrogenase E1 component: sucA.
5. [Dihydrolipoyllysine-residue succinyltransferase] S-succinyldihydrolipoyllysine => Succinyl-CoA + Enzyme N6-(dihydrolipoyl)lysine. Succinyl-CoA + Enzyme N6-(dihydrolipoyl)lysine <=> CoA + [Dihydrolipoyllysine-residue succinyltransferase] S-succinyldihydrolipoyllysine (R02570, EC 2.3.1.61). Catalysed by 2-oxoglutarate dehydrogenase E2 component (dihydrolipoamide succinyltransferase): sucB (BCAL1516).
6. Enzyme N6-(dihydrolipoyl)lysine => Enzyme N6-(lipoyl)lysine. Enzyme N6-(dihydrolipoyl)lysine + NAD+ <=> Enzyme N6-(lipoyl)lysine + NADH + H+ (R07618, EC 1.8.1.4). Catalysed by dihydrolipoyl dehydrogenase: lpdV (BCAL1215), odhL (BCAL1517), BCAL2207.
7. Succinyl-CoA <=> Succinate. ATP + Succinate + CoA <=> ADP + Orthophosphate + Succinyl-CoA (R00405, EC 6.2.1.5). Catalysed by succinyl-CoA synthetase alpha subunit: sucD (BCAL0957); succinyl-CoA synthetase beta subunit: sucC (BCAL0956). Alternatively: Succinyl-CoA + Acetate <=> Acetyl-CoA + Succinate (R10343, EC 2.8.3.18). Catalysed by succinyl-CoA:acetate CoA-transferase: BCAM1250.
8. Succinate <=> Fumarate. Quinone + Succinate <=> Hydroquinone + Fumarate (R02164, EC 1.3.5.1). Catalysed by succinate dehydrogenase flavoprotein subunit: sdhA (BCAM0969); succinate dehydrogenase iron-sulfur subunit: sdhB (BCAM0970); succinate dehydrogenase cytochrome b subunit: BCAM0967; succinate dehydrogenase membrane anchor subunit: BCAM0968.
9. Fumarate <=> (S)-Malate. (S)-Malate <=> Fumarate + H2O (R01082, EC 4.2.1.2). Catalysed by fumarate hydratase, class I: BCAL2287; fumarate hydratase, class II: fumC (BCAL2908).
10. (S)-Malate => Oxaloacetate. (S)-Malate + NAD+ <=> Oxaloacetate + NADH + H+ (R00342, EC 1.1.1.37). Catalysed by malate dehydrogenase: mdh (BCAM0965). Alternatively: (S)-Malate + Quinone <=> Oxaloacetate + Hydroquinone (R00361, EC 1.1.5.4). Catalysed by malate dehydrogenase (quinone): mqo (BCAM0175).

Reaction sequence 4:
1. Oxaloacetate + Propanoyl-CoA <=> 2-Methylcitrate. 2-Methylcitrate + CoA <=> Propanoyl-CoA + Oxaloacetate + H2O (R00931, EC 2.3.3.5). Catalysed by 2-methylcitrate synthase: prpC.
2. 2-Methylcitrate => 2-Methyl-trans-aconitate. 2-Methylcitrate <=> 2-Methyl-trans-aconitate + H2O (R11263, EC 4.2.1.117). Catalysed by 2-methylcitrate dehydratase (2-methyl-trans-aconitate forming): acnA (BCAM2701).
3. 2-Methyl-trans-aconitate <=> (Z)-But-2-ene-1,2,3-tricarboxylate (R11264, EC 5.3.3.-). Catalysed by 2-methylaconitate isomerase: BCAM2700.
Alternative to steps 2-3: 2-Methylcitrate => (Z)-But-2-ene-1,2,3-tricarboxylate. 2-Methylcitrate <=> (Z)-But-2-ene-1,2,3-tricarboxylate + H2O (R04424, EC 4.2.1.79). Catalysed by 2-methylcitrate dehydratase: prpD (BCAM0962).
4. (Z)-But-2-ene-1,2,3-tricarboxylate <=> (2S,3R)-3-Hydroxybutane-1,2,3-tricarboxylate. (2S,3R)-3-Hydroxybutane-1,2,3-tricarboxylate <=> (Z)-But-2-ene-1,2,3-tricarboxylate + H2O (R04425, EC 4.2.1.99). Catalysed by aconitate hydratase 2 / 2-methylisocitrate dehydratase: acnB; aconitate hydratase A / 2-methylisocitrate dehydratase: citB.
5. (2S,3R)-3-Hydroxybutane-1,2,3-tricarboxylate <=> Succinate. (2S,3R)-3-Hydroxybutane-1,2,3-tricarboxylate <=> Pyruvate + Succinate (R00409, EC 4.1.3.30). Catalysed by isocitrate/methylisocitrate lyase: aceA (BCAL2118), BCAM1588; methylisocitrate lyase: prpB (BCAM2703).
6. Succinate <=> Fumarate. Reaction R02164 (sdhA, sdhB, BCAM0967, BCAM0968), as in step 8 of reaction sequence 3.
7. Fumarate <=> (S)-Malate. Reaction R01082 (BCAL2287, fumC), as in step 9 of reaction sequence 3.
8. (S)-Malate => Oxaloacetate. Reaction R00342 (mdh), as in step 10 of reaction sequence 3. Alternatively: Reaction R00361 (mqo), as in step 10 of reaction sequence 3.

Reaction sequence 5:
1. Acetyl-CoA + Oxaloacetate <=> Citrate. Reaction R00351 (BCAL2746, gltA, prpC), as in step 1 of reaction sequence 3.
2. Citrate => cis-Aconitate. Reaction R01325 (citB, acnB), as in step 2 of reaction sequence 3.
3. cis-Aconitate => Isocitrate. Reaction R01900 (citB, acnB), as in step 2 of reaction sequence 3.
4. Isocitrate => Glyoxylate. Isocitrate <=> Succinate + Glyoxylate (R00479, EC 4.1.3.1). Catalysed by isocitrate/methylisocitrate lyase: aceA, BCAM1588.
5. Acetyl-CoA + Glyoxylate <=> (S)-Malate. (S)-Malate + CoA <=> Acetyl-CoA + H2O + Glyoxylate (R00472, EC 2.3.3.9). Catalysed by malate synthase: aceB (BCAL2122), glcB (BCAM2821).
6. (S)-Malate <=> Oxaloacetate. Reaction R00342 (mdh), as in step 10 of reaction sequence 3.

Reaction sequence 6:
1. beta-D-Glucose 6-phosphate => D-Glucono-1,5-lactone 6-phosphate. Reaction R02736 (zwf), as in step 1 of reaction sequence 1.
2. D-Glucono-1,5-lactone 6-phosphate => 6-Phospho-D-gluconate. Reaction R02035 (pgl, BCAL2263, BCAL2418), as in step 2 of reaction sequence 1.
3. 6-Phospho-D-gluconate => 2-Dehydro-3-deoxy-6-phospho-D-gluconate. 6-Phospho-D-gluconate <=> 2-Dehydro-3-deoxy-6-phospho-D-gluconate + H2O (R02036, EC 4.2.1.12). Catalysed by phosphogluconate dehydratase: edd (BCAL3367).
4. 2-Dehydro-3-deoxy-6-phospho-D-gluconate <=> D-Glyceraldehyde 3-phosphate + Pyruvate (R05605, EC 4.1.2.14). Catalysed by 2-dehydro-3-deoxyphosphogluconate aldolase / (4S)-4-hydroxy-2-oxoglutarate aldolase: eda (BCAL3366).

Reaction sequence 7:
1. Glycine + Lipoylprotein <=> [Protein]-S8-aminomethyldihydrolipoyllysine + CO2 (R03425, EC 1.4.4.2). Catalysed by glycine cleavage system P protein (glycine dehydrogenase): gcvP (BCAL0073).
2. [Protein]-S8-aminomethyldihydrolipoyllysine + Tetrahydrofolate <=> Dihydrolipoylprotein + 5,10-Methylenetetrahydrofolate + Ammonia (R04125, EC 2.1.2.10). Catalysed by glycine cleavage system T protein (aminomethyltransferase): gcvT (BCAL0075).
3. Dihydrolipoylprotein => Lipoylprotein. Dihydrolipoylprotein + NAD+ <=> Lipoylprotein + NADH + H+ (R03815, EC 1.8.1.4). Catalysed by dihydrolipoyl dehydrogenase: lpdV, odhL, BCAL2207.
4. From the substrate of step 2: Glycine + Tetrahydrofolate => Ammonia + 5,10-Methylenetetrahydrofolate. Glycine + Tetrahydrofolate + NAD+ <=> 5,10-Methylenetetrahydrofolate + Ammonia + CO2 + NADH + H+ (R01221, EC 1.4.1.27). Catalysed by glycine cleavage system P protein (glycine dehydrogenase): gcvP; dihydrolipoyl dehydrogenase: lpdV, odhL, BCAL2207; glycine cleavage system T protein (aminomethyltransferase): gcvT; glycine cleavage system H protein: gcvH (BCAL0074).

Reaction sequence 8:
1. 3-Phospho-D-glycerate => 3-Phosphonooxypyruvate. 3-Phospho-D-glycerate + NAD+ <=> 3-Phosphonooxypyruvate + NADH + H+ (R01513, EC 1.1.1.95). Catalysed by D-3-phosphoglycerate dehydrogenase / 2-oxoglutarate reductase: BCAL0460, BCAM1715, serA (BCAM2587).
2. 3-Phosphonooxypyruvate => O-Phospho-L-serine. O-Phospho-L-serine + 2-Oxoglutarate <=> 3-Phosphonooxypyruvate + L-Glutamate (R04173, EC 2.6.1.52). Catalysed by phosphoserine aminotransferase: serC (BCAL2955).
3. O-Phospho-L-serine => L-Serine. O-Phospho-L-serine + H2O <=> L-Serine + Orthophosphate (R00582, EC 3.1.3.3). Catalysed by phosphoserine phosphatase: BCAL1852.

Reaction sequence 9:
1. Acetyl-CoA <=> Acetyl phosphate. Acetyl-CoA + Orthophosphate <=> CoA + Acetyl phosphate (R00230, EC 2.3.1.8). Catalysed by phosphate acetyltransferase: BCAM0298, BCAM1181.
2. Acetyl phosphate <=> Acetate. ATP + Acetate <=> ADP + Acetyl phosphate (R00315, EC 2.7.2.1). Catalysed by acetate kinase: BCAM0293.

Reaction sequence 10 (genes listed for only part of it):
1. CO2 + D-Ribulose 1,5-bisphosphate => 3-Phospho-D-glycerate. Reaction R00024. No gene is listed for this step.
2. 3-Phospho-D-glycerate <=> 3-Phospho-D-glyceroyl phosphate. Reaction R01512 (pgk), as in step 7 of reaction sequence 2.
3. 3-Phospho-D-glyceroyl phosphate <=> D-Glyceraldehyde 3-phosphate. Reaction R01061 (gapA), as in step 6 of reaction sequence 2.
4. D-Glyceraldehyde 3-phosphate <=> Glycerone phosphate. Reaction R01015 (tpiA), as in step 5 of reaction sequence 2.
5. D-Glyceraldehyde 3-phosphate + Glycerone phosphate <=> D-Fructose 1,6-bisphosphate. Reaction R01068 (cbbA), as in step 4 of reaction sequence 2.
6. D-Fructose 1,6-bisphosphate => D-Fructose 6-phosphate. D-Fructose 1,6-bisphosphate + H2O <=> D-Fructose 6-phosphate + Orthophosphate (R00762, EC 3.1.3.11). Catalysed by fructose-1,6-bisphosphatase I: fbp (BCAL2994).
7. D-Fructose 6-phosphate + D-Glyceraldehyde 3-phosphate <=> D-Erythrose 4-phosphate + D-Xylulose 5-phosphate. Reaction R01067 (tktA), as in step 8 of reaction sequence 1.
8. D-Erythrose 4-phosphate + Glycerone phosphate => Sedoheptulose 1,7-bisphosphate. Sedoheptulose 1,7-bisphosphate <=> Glycerone phosphate + D-Erythrose 4-phosphate (R01829, EC 4.1.2.13). Catalysed by fructose-bisphosphate aldolase, class II: cbbA.
9. From the product of step 7: D-Erythrose 4-phosphate + D-Fructose 6-phosphate <=> Sedoheptulose 7-phosphate + D-Glyceraldehyde 3-phosphate. Reaction R08575 (talB), as in step 7 of reaction sequence 1.
10. From the product of step 8: Sedoheptulose 1,7-bisphosphate => Sedoheptulose 7-phosphate. Reaction R01845. No gene is listed for this step.
11. Sedoheptulose 7-phosphate + D-Glyceraldehyde 3-phosphate <=> D-Ribose 5-phosphate + D-Xylulose 5-phosphate. Reaction R01641 (tktA), as in step 6 of reaction sequence 1.
12. D-Ribose 5-phosphate <=> D-Ribulose 5-phosphate. Reaction R01056 (rpiA), as in step 5 of reaction sequence 1.
13. From the product of step 11: D-Xylulose 5-phosphate <=> D-Ribulose 5-phosphate. Reaction R01529 (BCAL0401), as in step 4 of reaction sequence 1.
14. D-Ribulose 5-phosphate => D-Ribulose 1,5-bisphosphate. Reaction R01523. No gene is listed for this step.

Reaction sequence 11 (genes listed for only part of it):
1. Glycine => L-Serine. 5,10-Methylenetetrahydrofolate + Glycine + H2O <=> Tetrahydrofolate + L-Serine (R00945, EC 2.1.2.1). Catalysed by glycine hydroxymethyltransferase: glyA (BCAL3197), glyA (BCAM2326).
2. L-Serine => Hydroxypyruvate. Reaction R00588. No gene is listed for this step.
3. Hydroxypyruvate => D-Glycerate. D-Glycerate + NAD+ <=> Hydroxypyruvate + NADH + H+ (R01388, EC 1.1.1.29). Catalysed by glycerate dehydrogenase: hprA (BCAL1748).
4. D-Glycerate => 2-Phospho-D-glycerate. Reaction R08572. No gene is listed for this step.
5. 2-Phospho-D-glycerate <=> Phosphoenolpyruvate. Reaction R00658 (eno), as in step 9 of reaction sequence 2.
6. Phosphoenolpyruvate => Oxaloacetate. Orthophosphate + Oxaloacetate <=> H2O + Phosphoenolpyruvate + CO2 (R00345, EC 4.1.1.31). Catalysed by phosphoenolpyruvate carboxylase: BCAL2631.
7. Oxaloacetate <=> (S)-Malate. Reaction R00342 (mdh), as in step 10 of reaction sequence 3.
8. (S)-Malate => L-Malyl-CoA. Reaction R01256. No gene is listed for this step.
9. L-Malyl-CoA <=> Glyoxylate. Reaction R00473. No gene is listed for this step.
10. Glyoxylate => Glycine. Reaction R00588. No gene is listed for this step.

Further reactions:
Acetyl-CoA => Malonyl-CoA. ATP + Acetyl-CoA + HCO3- <=> ADP + Orthophosphate + Malonyl-CoA (R00742, EC 6.4.1.2). Catalysed by acetyl-CoA carboxylase, biotin carboxylase subunit: accC (BCAL0660), accC (BCAL3421); acetyl-CoA carboxylase carboxyl transferase subunit alpha: accA (BCAL2148); acetyl-CoA carboxylase carboxyl transferase subunit beta: accD (BCAM0994); acetyl-CoA carboxylase biotin carboxyl carrier protein: BCAL0661, accB (BCAL3420).
3-Methylfumaryl-CoA => (3S)-Citramalyl-CoA. 3-Methylfumaryl-CoA + H2O <=> (3S)-Citramalyl-CoA (R09282, EC 4.2.1.153). Catalysed by 3-methylfumaryl-CoA hydratase: BCAS0019.
(S)-3-Hydroxybutanoyl-CoA <=> Acetoacetyl-CoA. (S)-3-Hydroxybutanoyl-CoA + NAD+ <=> Acetoacetyl-CoA + NADH + H+ (R01975, EC 1.1.1.35). Catalysed by 3-hydroxyacyl-CoA dehydrogenase: BCAL0716, BCAL0885, BCAL1979.
Acetoacetyl-CoA <=> Acetyl-CoA. 2 Acetyl-CoA <=> CoA + Acetoacetyl-CoA (R00238, EC 2.3.1.16, 2.3.1.9). Catalysed by acetyl-CoA C-acetyltransferase: phaA (BCAL0832), phbA (BCAL1862), BCAL1977, BCAM1623, BCAM1629, bktB (BCAS0608), BCAS0737.
Pyruvate => Phosphoenolpyruvate. ATP + Pyruvate + H2O <=> AMP + Phosphoenolpyruvate + Orthophosphate (R00199, EC 2.7.9.2). Catalysed by pyruvate, water dikinase: ppsA (BCAL2074).
Acetoacetyl-CoA <=> (R)-3-Hydroxybutanoyl-CoA. (R)-3-Hydroxybutanoyl-CoA + NADP+ <=> Acetoacetyl-CoA + NADPH + H+ (R01977, EC 1.1.1.36). Catalysed by acetoacetyl-CoA reductase: phbB (BCAL0833), phbB (BCAL1861), phbB (BCAM0296).
Hydrogen peroxide => Oxygen. 2 Hydrogen peroxide <=> Oxygen + 2 H2O (R00009, EC 1.11.1.6). Catalysed by catalase: BCAL3477, BCAM0181, BCAM0931.
Acetate => Acetyl-CoA. ATP + Acetate + CoA <=> AMP + Diphosphate + Acetyl-CoA (R00235, EC 6.2.1.1). Catalysed by acetyl-CoA synthetase: BCAL1287, acoE (BCAL2284), BCAM2195, acsA (BCAM2372), BCAS0739.
10-Formyltetrahydrofolate => 5,10-Methenyltetrahydrofolate. 5,10-Methenyltetrahydrofolate + H2O <=> 10-Formyltetrahydrofolate + H+ (R01655, EC 3.5.4.9). Catalysed by methylenetetrahydrofolate dehydrogenase (NADP+) / methenyltetrahydrofolate cyclohydrolase: folD (BCAL2212).
5,10-Methenyltetrahydrofolate => 5,10-Methylenetetrahydrofolate. 5,10-Methylenetetrahydrofolate + NADP+ <=> 5,10-Methenyltetrahydrofolate + NADPH (R01220, EC 1.5.1.5). Catalysed by methylenetetrahydrofolate dehydrogenase (NADP+) / methenyltetrahydrofolate cyclohydrolase: folD.
5,10-Methylenetetrahydrofolate => 5-Methyltetrahydrofolate. 5-Methyltetrahydrofolate + NAD+ <=> 5,10-Methylenetetrahydrofolate + NADH + H+ (R07168, EC 1.5.1.54). Catalysed by methylenetetrahydrofolate reductase (NADH): metF (BCAL0147).
3-Oxopropanoate => Acetyl-CoA. 3-Oxopropanoate + CoA + NAD+ <=> Acetyl-CoA + CO2 + NADH + H+ (R00705, EC 1.2.1.18, 1.2.1.27). Catalysed by malonate-semialdehyde dehydrogenase (acetylating) / methylmalonate-semialdehyde dehydrogenase: msdA (BCAL1439), BCAM1151, BCAM1442, mmsA (BCAM2194).
3-Oxopropanoate => Acetyl-CoA. 3-Oxopropanoate + CoA + NADP+ <=> Acetyl-CoA + CO2 + NADPH + H+ (R00706, EC 1.2.1.18). Catalysed by malonate-semialdehyde dehydrogenase (acetylating) / methylmalonate-semialdehyde dehydrogenase: msdA, BCAM1151, BCAM1442, mmsA.
2-Dehydro-3-deoxy-D-gluconate => 2-Dehydro-3-deoxy-6-phospho-D-gluconate. ATP + 2-Dehydro-3-deoxy-D-gluconate <=> ADP + 2-Dehydro-3-deoxy-6-phospho-D-gluconate (R01541, EC 2.7.1.45). Catalysed by 2-dehydro-3-deoxygluconokinase: BCAL1805, BCAL1855.
(S)-Malate <=> Pyruvate + CO2. (S)-Malate + NADP+ <=> Pyruvate + CO2 + NADPH + H+ (R00216, EC 1.1.1.40). Catalysed by malate dehydrogenase (oxaloacetate-decarboxylating)(NADP+): BCAL0205, maeB (BCAL3395), maeB (BCAM0519).
L-Serine => O-Acetyl-L-serine. L-Serine + Acetyl-CoA <=> O-Acetyl-L-serine + CoA (R00586, EC 2.3.1.30). Catalysed by serine O-acetyltransferase: BCAL2155, srpH (BCAM0053), BCAM0540.
D-Ribose 5-phosphate <=> 5-Phospho-alpha-D-ribose 1-diphosphate. ATP + D-Ribose 5-phosphate <=> AMP + 5-Phospho-alpha-D-ribose 1-diphosphate (R01049, EC 2.7.6.1). Catalysed by ribose-phosphate pyrophosphokinase: prs (BCAL0800).
2-Oxoglutarate <=> L-Glutamate. L-Glutamate + NADP+ + H2O <=> 2-Oxoglutarate + Ammonia + NADPH + H+ (R00248, EC 1.4.1.3). Catalysed by glutamate dehydrogenase (NAD(P)+): BCAL3359.
Pyruvate => Acetyl-CoA. Pyruvate + CoA + NAD+ <=> Acetyl-CoA + CO2 + NADH + H+ (R00209, EC 1.2.1.104). Catalysed by pyruvate dehydrogenase E1 component: BCAL2209, BCAM1944, BCAS0711; dihydrolipoyl dehydrogenase: lpdV, odhL, BCAL2207; pyruvate dehydrogenase E2 component (dihydrolipoyllysine-residue acetyltransferase): acoC (BCAL1909), pdhB (BCAL2208).
Crotonoyl-CoA => Butanoyl-CoA. Butanoyl-CoA + NAD+ <=> Crotonoyl-CoA + NADH + H+ (R01171, EC 1.3.1.44). Catalysed by enoyl-[acyl-carrier protein] reductase / trans-2-enoyl-CoA reductase (NAD+): BCAM2650.
(S)-3-Hydroxybutanoyl-CoA <=> Acetoacetyl-CoA. (S)-3-Hydroxybutanoyl-CoA + NADP+ <=> Acetoacetyl-CoA + NADPH + H+ (R01976, EC 1.1.1.157). Catalysed by 3-hydroxybutyryl-CoA dehydrogenase: BCAM0656, paaH (BCAM1712), hbD (BCAS0607).
D-Glyceraldehyde 3-phosphate => 3-Phospho-D-glycerate. D-Glyceraldehyde 3-phosphate + NADP+ + H2O <=> 3-Phospho-D-glycerate + NADPH + H+ (R01058, EC 1.2.1.9). Catalysed by glyceraldehyde-3-phosphate dehydrogenase (NADP+): BCAM0498.
2-Oxoglutarate => Succinyl-CoA. 2-Oxoglutarate + CoA + NAD+ <=> Succinyl-CoA + CO2 + NADH + H+ (R08549, EC 1.2.1.105). Catalysed by 2-oxoglutarate dehydrogenase E1 component: sucA; dihydrolipoyl dehydrogenase: lpdV, odhL, BCAL2207; 2-oxoglutarate dehydrogenase E2 component (dihydrolipoamide succinyltransferase): sucB.
alpha-D-Glucose 6-phosphate <=> beta-D-Fructose 6-phosphate (R02740, EC 5.3.1.9). Catalysed by glucose-6-phosphate isomerase: pgi.
L-Serine => Ammonia + Pyruvate. L-Serine <=> Pyruvate + Ammonia (R00220, EC 4.3.1.17, 4.3.1.19). Catalysed by L-serine dehydratase: sdaA (BCAL0071), sdaB (BCAM2392); threonine dehydratase: ilvA (BCAL0869), BCAL2019, BCAS0025; L-serine/L-threonine ammonia-lyase: BCAL1228.
Formate => CO2. Formate + NAD+ <=> H+ + CO2 + NADH (R00519, EC 1.17.1.9). Catalysed by formate dehydrogenase major subunit: fdsA (BCAL2978), fdnG (BCAM1017); formate dehydrogenase iron-sulfur subunit: fdsB (BCAL2977), fdnH (BCAM1019); formate dehydrogenase subunit delta: fdsD (BCAL2979); formate dehydrogenase subunit gamma: fdsG (BCAL2976), fdnI (BCAM1020).
D-Gluconic acid => 6-Phospho-D-gluconate. ATP + D-Gluconic acid <=> ADP + 6-Phospho-D-gluconate (R01737, EC 2.7.1.12). Catalysed by gluconokinase: BCAL3364.
Formaldehyde => Formate. S-Formylglutathione + H2O <=> Formate + Glutathione (R00527, EC 3.1.2.12). Catalysed by S-formylglutathione hydrolase: BCAL2816.
Formaldehyde => Formate. Formaldehyde + NAD+ + H2O <=> Formate + NADH + H+ (R00604, EC 1.2.1.46). Catalysed by glutathione-independent formaldehyde dehydrogenase: fdhA (BCAM2333).
Formaldehyde => Formate. S-(Hydroxymethyl)glutathione + NAD+ <=> S-Formylglutathione + NADH + H+ (R06983, EC 1.1.1.284). Catalysed by S-(hydroxymethyl)glutathione dehydrogenase / alcohol dehydrogenase: flhA (BCAL2817).
D-Glucono-1,5-lactone => D-Gluconic acid. D-Glucono-1,5-lactone + H2O <=> D-Gluconic acid (R01519, EC 3.1.1.17). Catalysed by gluconolactonase: BCAM2586.

Name of this pathway: Carbon metabolism - Burkholderia cenocepacia J2315
KEGG pathway bcj01200
Class: Pathway map

Modules complete in this genome:
Serine biosynthesis, glycerate-3P => serine (M00020)
Citrate cycle, first carbon oxidation, oxaloacetate => 2-oxoglutarate (M00010)
Citrate cycle, second carbon oxidation, 2-oxoglutarate => oxaloacetate (M00011)
Glyoxylate cycle (M00012)
Glycolysis, core module involving three-carbon compounds (M00002)
Pentose phosphate pathway (Pentose phosphate cycle) (M00004)
PRPP biosynthesis, ribose-5P => PRPP (M00005)
Pentose phosphate pathway, oxidative phase, glucose-6P => ribulose-5P (M00006)
Glycolysis (Embden-Meyerhof pathway), glucose => pyruvate (M00001)
Pentose phosphate pathway, non-oxidative phase, fructose-6P => ribose-5P (M00007)
Entner-Doudoroff pathway, glucose-6P => glyceraldehyde-3P + pyruvate (M00008)
Citrate cycle (TCA cycle, Krebs cycle) (M00009)
Glycine cleavage system (M00621)
Phosphate acetyltransferase-acetate kinase pathway, acetyl-CoA => acetate (M00579)
CAM (Crassulacean acid metabolism), dark (M00168)
Pyruvate oxidation, pyruvate => acetyl-CoA (M00307)
Methylcitrate cycle (M00982)
